One subsystem of AGORA2 Streptococcus agalactiae CCUG 37740, a genome-scale metabolic model of Streptococcus agalactiae CCUG 37740, version 2.01: 6 reactions and 6 genes.

1. 5-Hydroxy-L-Tryptophan Decarboxy-Lyase, EC 4.1.1.28
   5-hydroxy-L-tryptophan + H+ → CO2 + Serotonin  (cytosol)
   Genes: SAG0063_RS113025 or WP_000019267.1

2. 5-Hydroxykynurenamine Decarboxy-Lyase, EC 4.1.1.28
   5-hydroxykynurenine + H+ → 5-Hydroxykynurenamine + CO2  (cytosol)
   Genes: WP_000019267.1 or SAG0063_RS113025

3. Acetyl Coenzyme A C-Acetyltransferase, EC 2.3.1.9
   2 Acetyl-CoA ⇌ Acetoacetyl-CoA + CoA  (cytosol)
   Genes: SAG0063_RS116205 or (WP_000796105.1 or SAG0063_RS116205)

4. 5-(2-Formylethyl)-4,6-dihydroxypicolinate: NADP+ Oxidoreductase
   5-(beta-Formylethyl)-4,6-dihydroxypicolinate + H2O + NADP+ ⇌ 5-(beta-Carboxyethyl)-4,6-dihydroxypicolinate + 2 H+ + NADPH  (cytosol)
   Genes: WP_000542448.1 or SAG0063_RS117795

5. 5-(2-Formylethyl)-4,6-dihydroxypicolinate: NAD+ Oxidoreductase
   5-(beta-Formylethyl)-4,6-dihydroxypicolinate + H2O + NAD+ ⇌ 5-(beta-Carboxyethyl)-4,6-dihydroxypicolinate + 2 H+ + NADH  (cytosol)
   Genes: WP_000542448.1 or SAG0063_RS117795

6. L-Tryptophan Decarboxy-Lyase, EC 4.1.1.28
   H+ + L-tryptophan → CO2 + Tryptamine  (cytosol)
   Genes: SAG0063_RS113025 or WP_000019267.1

Subsystem: Tryptophan metabolism